Bile acid metabolism in Streptococcus mutans KK23
Subsystem of AGORA2 Streptococcus mutans KK23, a genome-scale metabolic model of Streptococcus mutans KK23, version 2.01. It holds 3 reactions and 3 genes.

1. Glycodeoxycholate hydrolysis by bile salt hydrolase (EC 3.5.1.24) (GDCABSHe)
   Glycodeoxycholic Acid + H2O => deoxycholic acid + Glycine + H+  (extracellular space)
   Genes: WP_042669292.1 or D818_RS03450

2. rxn03289 (HC01459OR)
   3alpha,7alpha,12alpha,24-Tetrahydroxy-5beta-cholestanoyl-CoA + NAD+ <=> 3alpha,7alpha,12alpha-trihydroxy-24-oxo-5beta-cholestan-26-oyl-CoA(4-) + H+ + NADH  (cytosol)
   Genes: WP_002309392.1

3. Taurodeoxycholate hydrolysis by bile salt hydrolase (EC 3.5.1.24) (TDCABSHe)
   H2O + Taurodeoxycholic acid => deoxycholic acid + Taurine  (extracellular space)
   Genes: D818_RS03450 or WP_042669292.1